Nucleotide salvage pathway in Escherichia coli KTE133
Subsystem of AGORA2 Escherichia coli KTE133, a genome-scale metabolic model of Escherichia coli KTE133, version 2.01. It holds 4 reactions and 6 genes.

1. Adenine Phosphoribosyltransferase, EC 2.4.2.7, 2.4.2.8
   Adenine + 5-Phospho-alpha-D-ribose 1-diphosphate -> AMP + Diphosphate  (cytosol)
   Genes: WP_000127356.1 or WIW_RS20275

2. Guanine Phosphoribosyltransferase, EC 2.4.2.22, 2.4.2.7, 2.4.2.8
   Guanine + 5-Phospho-alpha-D-ribose 1-diphosphate -> GMP + Diphosphate  (cytosol)
   Genes: WIW_RS22155 or WIW_RS21265

3. Hypoxanthine Phosphoribosyltransferase (Hypoxanthine), EC 2.4.2.8
   Hypoxanthine + 5-Phospho-alpha-D-ribose 1-diphosphate -> IMP + Diphosphate  (cytosol)
   Genes: WIW_RS22155

4. uracil phosphoribosyltransferase, EC 2.4.2.9
   5-Phospho-alpha-D-ribose 1-diphosphate + uracil -> Diphosphate + UMP  (cytosol)
   Genes: (WP_001295473.1 or WIW_RS10410) and unknown gene